thioredoxin pathway in [Clostridium] innocuum
Subsystem of Clostridium_innocuum_HFG2 (aitorres2/Analysis-of-Metabolic-Interactions-in-a-Synthetic-Consortium-Including-Butyrogenic-Gut-Microbes), a genome-scale metabolic model of [Clostridium] innocuum. It holds 3 reactions and 2 genes.

1. NADPH:oxidized-thioredoxin oxidoreductase (rxn05289_c0), EC 1.8.1.9, 1.6.4.5
   H+ + NADPH + trdox => NADP + trdrd  (cytosol)
   Genes: contig_43_275240_276145 or contig_59_1985_1089
   KEGG R02016; MetaNetX MNXR104766

2. L-cysteine,glutathione:NADP+ oxidoreductase (disulfide-forming) (rxn05910_c0), EC 1.8.1.9, 1.6.4.5
   NADPH + S-Glutathionyl-L-cysteine => NADP + GSH + L-Cysteine  (cytosol)
   Genes: contig_43_275240_276145 or contig_59_1985_1089
   KEGG R00900; MetaNetX MNXR106738

3. methaneselenol:NADP+ oxidoreductase (rxn16213_c0), EC 1.8.1.9, 1.6.4.5
   2 H+ + 2 NADPH + Methylselenic acid => 2 H2O + 2 NADP + Methaneselenol  (cytosol)
   Genes: contig_43_275240_276145 or contig_59_1985_1089

Genes: contig_43_275240_276145, contig_59_1985_1089